One subsystem of SRR9205563.asm1 (Gibbons-Lab/2021_microbiome_course_data), a genome-scale metabolic model of an organism or community that the file does not name: 138 reactions and 115 genes.
The model file names no subsystems; reactions are grouped by the subsystem or pathway that their identifiers have in BiGG, VMH, KEGG or MetaCyc, so a group may be only a fragment of its pathway.

- (S)-Propane-1,2-diol [extracellular space] ⇌ (S)-Propane-1,2-diol [cytosol]. S-Propane-1,2-diol facilitated transport, encoded by k141_61_166.
- H+ + L-Lactaldehyde + NADH ⇌ (S)-Propane-1,2-diol + NAD+ in the cytosol. Lacaldehyde reductase (S-propane-1,2-diol forming) (EC 1.1.1.77), encoded by k141_18_89 or k141_82_116.
- 3-Hydroxypropanal + H+ + NADPH ⇌ 1,3-Propanediol + NADP+ in the cytosol. 1,3-propanediol dehydrogenase, encoded by k141_23_50.
- 2-Dehydro-D-gluconate + H+ + NADH → D-Gluconate + NAD+ in the cytosol. 2-dehydro-D-gluconate reductase (NADH), encoded by k141_104_64 or k141_48_66.
- D-Gluconate + NAD+ ⇌ 5-Dehydro-D-gluconate + H+ + NADH in the cytosol. 5-keto-D-gluconate 5-reductase, encoded by k141_42_25.
- 5-Dehydro-D-gluconate + H+ + NADPH → D-Gluconate + NADP+ in the cytosol. 5-dehydro-D-gluconate reductase (EC 1.1.1.69), encoded by k141_42_25.
- ATP + D-Gluconate → 6-Phospho-D-gluconate + ADP + H+ in the cytosol. Gluconokinase (EC 2.7.1.12), encoded by k141_57_36.
- 5-Dehydro-D-gluconate + H+ + NADH ⇌ L-Idonate + NAD+ in the cytosol. L-idonate 5-dehydrogenase (EC 1.1.1.264, 1.1.1.366), no gene assigned.
- 2-Dehydro-D-gluconate + H+ + NADPH → D-Gluconate + NADP+ in the cytosol. 2-dehydro-D-gluconate reductase (NADPH) (EC 1.1.1.215), encoded by k141_104_64 or k141_48_66.
- 1,4-alpha-D-glucan → Maltohexaose in the cytosol. Alpha-amylase, encoded by k141_119_10.
- Maltose + Maltohexaose → D-Glucose + Maltoheptaose in the cytosol. Amylomaltase (maltohexaose) (EC 2.4.1.25), encoded by k141_28_211.
- D-Glucose ⇌ D-Fructose in the cytosol. Xylose isomerase (EC 5.3.1.5), encoded by k141_59_436.
- ATP + D-Fructose → ADP + D-Fructose 6-phosphate + H+ in the cytosol. Hexokinase (D-fructose:ATP) (EC 2.7.1.1, 2.7.1.4), encoded by k141_107_3 or k141_111_17 or k141_82_98 or k141_85_7 or k141_97_44.
- Allulose 6-phosphate ⇌ D-Fructose 6-phosphate in the cytosol. Allulose 6-phosphate epimerase (EC 5.1.3.-), no gene assigned.
- D-Fructose 6-phosphate + H2O → D-Fructose + Phosphate in the cytosol. D-fructose 6-phosphate phosphatase, encoded by k141_119_19 or k141_123_66.
- D-Mannose 6-phosphate ⇌ D-Fructose 6-phosphate in the cytosol. Mannose-6-phosphate isomerase (EC 5.3.1.8), encoded by k141_49_45 or k141_78_15 or k141_9_23.
- H2O + Maltoheptaose → D-Glucose + Maltohexaose in the cytosol. Maltodextrin glucosidase (maltoheptaose) (EC 3.2.1.20), encoded by k141_82_193 or k141_92_1.
- H2O + Maltohexaose → D-Glucose + Maltopentaose in the cytosol. Maltodextrin glucosidase (maltohexaose) (EC 3.2.1.20), encoded by k141_82_193 or k141_92_1.
- Maltose + Maltopentaose → D-Glucose + Maltohexaose in the cytosol. Amylomaltase (maltopentaose) (EC 2.4.1.25), encoded by k141_28_211.
- Maltohexaose + Phosphate ⇌ D-Glucose 1-phosphate + Maltopentaose in the cytosol. Maltodextrin phosphorylase (maltohexaose) (EC 2.4.1.1), encoded by k141_33_29.
- Maltopentaose + Phosphate ⇌ D-Glucose 1-phosphate + Maltotetraose in the cytosol. Maltodextrin phosphorylase (maltopentaose) (EC 2.4.1.1), encoded by k141_33_29.
- Maltoheptaose + Phosphate ⇌ D-Glucose 1-phosphate + Maltohexaose in the cytosol. Maltodextrin phosphorylase (maltoheptaose) (EC 2.4.1.1), encoded by k141_33_29.
- D-Glucose 1-phosphate ⇌ D-Glucose 6-phosphate in the cytosol. Phosphoglucomutase (EC 5.4.2.2, 5.4.2.5, 5.4.2.8), encoded by k141_104_37 or k141_113_23 or k141_130_292 or k141_71_7.
- Maltohexaose → Maltotetraosyltrehalose in the cytosol. Maltooligosyltrehalose synthase (maltohexaose), no gene assigned.
- H2O + Maltotetraosyltrehalose → Maltotetraose + Trehalose in the cytosol. Maltooligosyltrehalose trehalohydrolase (maltotetraosyltrehalose), encoded by k141_50_55.
- Maltose + Maltotetraose → D-Glucose + Maltopentaose in the cytosol. Amylomaltase (maltotetraose) (EC 2.4.1.25), encoded by k141_28_211.
- H2O + Maltopentaose → D-Glucose + Maltotetraose in the cytosol. Maltodextrin glucosidase (maltopentaose) (EC 3.2.1.20, 3.2.1.74), encoded by k141_82_193 or k141_92_1.
- H2O + Maltotetraose → D-Glucose + Maltotriose in the cytosol. Maltodextrin glucosidase (maltotetraose), encoded by k141_48_183 or k141_82_193 or k141_92_1.
- Maltose + Maltotriose → D-Glucose + Maltotetraose in the cytosol. Amylomaltase (maltotriose) (EC 2.4.1.25), encoded by k141_28_211.
- H2O + Maltotriose → D-Glucose + Maltose in the cytosol. Maltodextrin glucosidase (maltotriose) (EC 3.2.1.20), encoded by k141_35_41 or k141_48_183 or k141_82_193 or k141_92_1.
- Trehalose ⇌ Maltose in the cytosol. Maltose trehalose isomerase (EC 5.4.99.16), encoded by k141_48_183 or k141_82_193.
- Maltopentaose → Maltotriosyltrehalose in the cytosol. Maltooligosyltrehalose synthase (maltopentaose), no gene assigned.
- H2O + Maltotriosyltrehalose → Maltotriose + Trehalose in the cytosol. Maltooligosyltrehalose trehalohydrolase (maltotriosyltrehalose), encoded by k141_50_55.
- 1,4-alpha-D-glucan → Maltohexaose in the periplasm. Alpha-amylase (periplasm), encoded by k141_82_193.
- N-acetylmuramate 6-phosphate + H2O → N-Acetyl-D-glucosamine 6-phosphate + D-Lactate in the cytosol. N-acetylmuramate 6-phosphate hydrolase (EC 4.2.1.126), encoded by k141_61_133.
- N-Acetyl-D-glucosamine 6-phosphate + H2O → Acetate + D-Glucosamine 6-phosphate in the cytosol. N-acetylglucosamine-6-phosphate deacetylase (EC 3.5.1.25), encoded by k141_72_133 or k141_82_87.
- D-Glucosamine 6-phosphate + H2O → D-Fructose 6-phosphate + Ammonium in the cytosol. Glucosamine-6-phosphate deaminase (EC 3.5.99.6), encoded by k141_128_11.
- N-Acetyl-D-mannosamine 6-phosphate ⇌ N-Acetyl-D-glucosamine 6-phosphate in the cytosol. N-acetylmannosamine 6-phosphate epimerase (EC 5.1.3.9), no gene assigned.
- Methanol + NAD+ ⇌ Formaldehyde + H+ + NADH in the cytosol. Alcohol dehydrogenase (methanol) (EC 1.1.1.244), encoded by k141_130_11 or k141_18_89 or k141_82_116.
- D-Glyceraldehyde + H+ + NADH ⇌ Glycerol + NAD+ in the cytosol. Alcohol dehydrogenase (glycerol) (EC 1.1.1.21, 1.1.1.72), encoded by k141_18_89.
- ATP + Glycerol → ADP + Glycerol 3-phosphate + H+ in the cytosol. Glycerol kinase (EC 2.7.1.30), encoded by k141_33_10 or k141_57_36.
- Glycerol 3-phosphate + NADP+ ⇌ Dihydroxyacetone phosphate + H+ + NADPH in the cytosol. Glycerol-3-phosphate dehydrogenase (NADP) (EC 1.1.1.94), encoded by k141_130_288.
- Dihydroxyacetone phosphate + H2O → Dihydroxyacetone + Phosphate in the cytosol. Alkaline phosphatase (EC 3.1.3.1, 3.1.3.2), encoded by k141_121_44 or k141_84_20.
- Dihydroxyacetone + Phosphoenolpyruvate → Dihydroxyacetone phosphate + Pyruvate in the cytosol. Dihydroxyacetone phosphotransferase (EC 2.7.1.121), encoded by k141_65_42.
- L-Fuculose 1-phosphate ⇌ Dihydroxyacetone phosphate + L-Lactaldehyde in the cytosol. L-fuculose 1-phosphate aldolase (EC 4.1.2.17), encoded by k141_76_4.
- L-Rhamnulose 1-phosphate ⇌ Dihydroxyacetone phosphate + L-Lactaldehyde in the cytosol. Rhamnulose-1-phosphate aldolase (EC 4.1.2.19), encoded by k141_18_85 or k141_18_88.
- D-Tagatose 1,6-biphosphate ⇌ Dihydroxyacetone phosphate + Glyceraldehyde 3-phosphate in the cytosol. Tagatose-bisphosphate aldolase (EC 4.1.2.40), encoded by k141_50_26.
- 2-Dehydro-3-deoxy-D-galactonate 6-phosphate ⇌ Glyceraldehyde 3-phosphate + Pyruvate in the cytosol. 2-dehydro-3-deoxy-6-phosphogalactonate aldolase (EC 4.1.2.21, 4.1.2.55), no gene assigned.
- Methylisocitrate ⇌ Pyruvate + Succinate in the cytosol. Methylisocitrate lyase (EC 4.1.3.30), encoded by k141_10_4.
- 3-Methylbutanoic acid + Succinyl-CoA ⇌ Isovaleryl-CoA + Succinate in the cytosol. 3-oxoacid CoA-transferase (Succinyl-CoA: 3-methylbutanoate), encoded by k141_92_79.
- FAD + Isovaleryl-CoA ⇌ 3-Methylbut-2-enoyl-CoA + FADH2 in the cytosol. 3-Methylbutanoyl-CoA:(acceptor) 2,3-oxidoreductase (EC 1.3.8.4, 1.3.8.7, 1.3.99.10), no gene assigned.
- Propanoyl-CoA + Succinate → Propionate (n-C3:0) + Succinyl-CoA in the cytosol. Propanoyl-CoA: succinate CoA-transferase (EC 2.8.3.1), encoded by k141_92_79.
- ATP + CoA + Propionate (n-C3:0) → ADP + Phosphate + Propanoyl-CoA in the cytosol. Acetate-CoA ligase (ADP-forming) (EC 6.2.1.13), encoded by k141_18_76.
- H2O + Oxaloacetate + Propanoyl-CoA → 2-Methylcitrate + CoA + H+ in the cytosol. 2-methylcitrate synthase (EC 2.3.3.5), encoded by k141_130_236.
- 2-Methylcitrate → Cis-2-Methylaconitate + H2O in the cytosol. 2-methylcitrate dehydratase (EC 4.2.1.79), no gene assigned.
- Cis-2-Methylaconitate + H2O ⇌ Methylisocitrate in the cytosol. 2-methylisocitrate dehydratase (EC 4.2.1.99), encoded by k141_130_238.
- Phosphate + Propanoyl-CoA → CoA + Propanoyl phosphate in the cytosol. Phosphate acetyltransferase (EC 2.3.1.222, 2.3.1.8), encoded by k141_130_8 or k141_82_187.
- ADP + Propanoyl phosphate ⇌ ATP + Propionate (n-C3:0) in the cytosol. Propionate kinase (EC 2.7.2.15), encoded by k141_82_188.
- Succinyl-CoA → (S)-Methylmalonyl-CoA in the cytosol. Methylmalonyl-CoA mutase, encoded by k141_130_255.
- H+ + (S)-Methylmalonyl-CoA → CO2 + Propanoyl-CoA in the cytosol. Methylmalonyl-CoA decarboxylase (EC 4.1.1.41, 4.1.1.9), encoded by k141_50_31.
- (R)-Methylmalonyl-CoA ⇌ (S)-Methylmalonyl-CoA in the cytosol. Methylmalonyl-CoA epimerase (EC 5.1.99.1), encoded by k141_50_32.
- Succinyl-CoA → (R)-Methylmalonyl-CoA in the cytosol. Methylmalonyl-CoA mutase (EC 5.4.99.2), encoded by k141_130_255 or (k141_130_255 and k141_130_256).
- Glycerol 3-phosphate + H2O → Glycerol + Phosphate in the cytosol. Glycerol-3-phosphatase (EC 3.1.3.2, 3.1.3.21), encoded by k141_119_19.
- Butanol + NAD+ ⇌ Butanal + H+ + NADH in the cytosol. Alcohol dehydrogenase (butanol) (EC 1.1.1.-), encoded by k141_18_89.
- Butanal + H2O + NAD+ → Butyrate (n-C4:0) + 2 H+ + NADH in the cytosol. Aldehyde dehydrogenase (butanal, NAD), no gene assigned.
- H2O + NADP+ + Propanal → 2 H+ + NADPH + Propionate (n-C3:0) in the cytosol. Aldehyde dehydrogenase (propanal, NADP), encoded by k141_23_50.
- D-Allose + ATP → ADP + D-Allose 6-phosphate + H+ in the cytosol. Allose kinase (EC 2.7.1.55), encoded by k141_82_98.
- D-Allose 6-phosphate ⇌ Allulose 6-phosphate in the cytosol. Allose 6-phosphate isomerase (EC 5.3.1.6), encoded by k141_29_63.
- D-Altronate → 2-Dehydro-3-deoxy-D-gluconate + H2O in the cytosol. Altronate hydrolase (EC 4.2.1.7), encoded by k141_23_1.
- 2-Dehydro-3-deoxy-D-gluconate + ATP → 2-Dehydro-3-deoxy-D-gluconate 6-phosphate + ADP + H+ in the cytosol. 2-dehydro-3-deoxygluconokinase (EC 2.7.1.178, 2.7.1.45), encoded by k141_23_3.
- N-Acetyl-D-mannosamine + ATP → N-Acetyl-D-mannosamine 6-phosphate + ADP + H+ in the cytosol. N-acetyl-D-mannosamine kinase (EC 2.7.1.60), encoded by k141_111_17 or k141_68_56.
- D Arabinose ⇌ D-Ribulose in the cytosol. L-fucose isomerase (EC 5.3.1.3), encoded by k141_33_8.
- L-Arabinose ⇌ L-Ribulose in the cytosol. L-arabinose isomerase (EC 5.3.1.4, 5.3.1.5), encoded by k141_76_3.
- ATP + L-Ribulose → ADP + H+ + L-Ribulose 5-phosphate in the cytosol. L-ribulokinase (L-ribulose) (EC 2.7.1.16), encoded by k141_18_85 or k141_59_437 or k141_76_2.
- L-Ribulose 5-phosphate ⇌ D-Xylulose 5-phosphate in the cytosol. L-ribulose-phosphate 4-epimerase (EC 5.1.3.4), encoded by k141_71_11 or k141_76_4.
- Cyclic diguanosine monophosphate + H2O → 5-Phosphoguanylyl(3->5)guanosine + H+ in the cytosol. 3,5-cyclic-nucleotide phosphodiesterase, encoded by k141_107_6 or k141_48_174 or k141_48_38 or k141_69_128 or k141_74_6.
- 2,4-Dihydroxyhept-2-enedioate → Pyruvate + Succinic semialdehyde in the cytosol. 2,4-dihydroxyhept-2-ene-1,7-dioic acid aldolase (EC 4.1.2.52), no gene assigned.
- 2,5-diketo-D-gluconate + H+ + NADPH → 2-Dehydro-L-gulonate + NADP+ in the cytosol. 2,5-diketo-D-gluconate reductase, encoded by k141_69_27.
- 2-Dehydro-L-gulonate + H+ + NADH → D-Gluconate + NAD+ in the cytosol. 2-Dehydro-L-gulonate reductase to gluconate (NADH), encoded by k141_104_64.
- 2-Dehydro-L-gulonate + H+ + NADPH → D-Gluconate + NADP+ in the cytosol. 2-Dehydro-L-gulonate reductase to gluconate (NADPH), encoded by k141_104_64.
- 2-Dehydro-L-gulonate + H+ + NADH → L-Idonate + NAD+ in the cytosol. 2-dehydro-L-gulonate reductase (NADH), encoded by k141_104_64 or k141_48_66.
- 2-Dehydro-L-gulonate + H+ + NADPH → L-Idonate + NADP+ in the cytosol. 2-dehydro-L-gulonate reductase (NADPH), encoded by k141_104_64 or k141_48_66.
- 2,5-diketo-D-gluconate + H+ + NADH → 5-Dehydro-D-gluconate + NAD+ in the cytosol. 2,5-diketo-D-gluconate reductase (NADH), encoded by k141_104_64 or k141_48_66.
- 2,5-diketo-D-gluconate + H+ + NADPH → 5-Dehydro-D-gluconate + NADP+ in the cytosol. 2,5-diketo-D-gluconate reductase (NADPH) (EC 1.1.1.215), encoded by k141_104_64 or k141_48_66.
- ATP + Deoxyribose → 2-Deoxy-D-ribose 5-phosphate + ADP + H+ in the cytosol. Deoxyribokinase (EC 2.7.1.15), encoded by k141_97_44 or k141_97_45.
- 2-Deoxy-D-ribose 5-phosphate → Acetaldehyde + Glyceraldehyde 3-phosphate in the cytosol. Deoxyribose-phosphate aldolase (EC 4.1.2.4), encoded by k141_32_8 or k141_57_34.
- Acetaldehyde + H2O + NADP+ → Acetate + 2 H+ + NADPH in the cytosol. Aldehyde dehydrogenase (acetaldehyde, NADP) (EC 1.2.1.-, 1.2.1.4, 1.2.1.5), encoded by k141_23_50 or k141_66_11 or k141_69_78.
- D-tartrate → H2O + Oxaloacetate in the cytosol. D(-)-tartrate dehydratase (EC 4.2.1.81), encoded by k141_28_103.
- D-Xylonate ⇌ 2-dehydro-3-deoxy-D-arabinonate + H2O in the cytosol. D-xylonate dehydratase, encoded by k141_130_244.
- D-Fructose 1-phosphate + H2O → D-Fructose + Phosphate in the cytosol. D-fructose 1-phosphate phosphatase, encoded by k141_119_19 or k141_123_66.
- L-Fucose ⇌ L-fuculose in the cytosol. L-fucose isomerase (EC 5.3.1.3), encoded by k141_33_8.
- ATP + L-fuculose → ADP + L-Fuculose 1-phosphate + H+ in the cytosol. L-fuculokinase (EC 2.7.1.51), no gene assigned.
- H2O + Sucrose 6-phosphate → D-Fructose + D-Glucose 6-phosphate in the cytosol. Beta-fructofuranosidase (EC 3.2.1.26), encoded by k141_20_5 or k141_85_5.
- D-Galactarate → 5-Dehydro-4-deoxy-D-glucarate + H2O in the cytosol. Galactarate dehydratase (EC 4.2.1.42), encoded by k141_23_1.
- 5-Dehydro-4-deoxy-D-glucarate → 2-Hydroxy-3-oxopropanoate + Pyruvate in the cytosol. 5-dehydro-4-deoxyglucarate aldolase (EC 4.1.2.20), no gene assigned.
- Hydroxypyruvate ⇌ 2-Hydroxy-3-oxopropanoate in the cytosol. Hydroxypyruvate isomerase (EC 5.3.1.22), no gene assigned.
- D-Galactonate → 2-Dehydro-3-deoxy-D-galactonate + H2O in the cytosol. Galactonate dehydratase (EC 4.2.1.140, 4.2.1.6), no gene assigned.
- 2-Dehydro-3-deoxy-D-galactonate + ATP → 2-Dehydro-3-deoxy-D-galactonate 6-phosphate + ADP + H+ in the cytosol. 2-dehydro-3-deoxygalactonokinase (EC 2.7.1.178, 2.7.1.58), no gene assigned.
- Beta D-Galactose → D-Galactose in the periplasm. Aldose-1-epimerase (EC 5.1.3.3), encoded by k141_82_27.
- H2O + Melibiose → D-Galactose + D-Glucose in the cytosol. A-galactosidase (melibiose) (EC 3.2.1.22), encoded by k141_82_193 or k141_92_1 or k141_92_43.
- ATP + D-Galactose ⇌ ADP + Alpha-D-Galactose 1-phosphate + H+ in the cytosol. Galactokinase (EC 2.7.1.6), encoded by k141_78_12.
- Galactitol 1-phosphate + NAD+ ⇌ H+ + NADH + D-Tagatose 6-phosphate in the cytosol. Galactitol-1-phosphate dehydrogenase (EC 1.1.1.251), encoded by k141_82_116.
- ATP + D-Tagatose 6-phosphate → ADP + H+ + D-Tagatose 1,6-biphosphate in the cytosol. Phosphofructokinase (EC 2.7.1.11, 2.7.1.144, 2.7.1.56), encoded by k141_123_62 or k141_130_229.
- D-Glucuronate ⇌ D-Fructuronate in the cytosol. Glucuronate isomerase (D-glucuronate) (EC 5.3.1.12), encoded by k141_59_254.
- D-Mannonate + NAD+ ⇌ D-Fructuronate + H+ + NADH in the cytosol. Mannonate oxidoreductase (EC 1.1.1.57), no gene assigned.
- D-Galacturonate ⇌ D-Tagaturonate in the cytosol. Glucuronate isomerase (D-galacturonate) (EC 5.3.1.12), encoded by k141_59_254.
- D-Altronate + NAD+ ⇌ H+ + NADH + D-Tagaturonate in the cytosol. Tagaturonate reductase (EC 1.1.1.58), encoded by k141_59_252.
- H+ + Hydroxypyruvate + NADH → (R)-Glycerate + NAD+ in the cytosol. Hydroxypyruvate reductase (NADH) (EC 1.1.1.26, 1.1.1.29, 1.1.1.81), encoded by k141_104_64 or k141_123_57 or k141_48_66 or k141_71_43.
- H+ + Hydroxypyruvate + NADPH → (R)-Glycerate + NADP+ in the cytosol. Hydroxypyruvate reductase (NADPH) (EC 1.1.1.79, 1.1.1.81), encoded by k141_104_64 or k141_123_57 or k141_48_66.
- 2-Inosose + H+ + NADPH → Myo-Inositol + NADP+ in the cytosol. Ketoinositol reductase, encoded by k141_97_122.
- H2O + Lactose → D-Galactose + D-Glucose in the cytosol. B-galactosidase (EC 3.2.1.108, 3.2.1.23), encoded by k141_28_166 or k141_51_19 or k141_59_46 or k141_91_9.
- H2O + Lactose → D-Galactose + D-Glucose in the periplasm. B-galactosidase (EC 3.2.1.108, 3.2.1.23), encoded by k141_82_67.
- L-Lyxose → L-Xylulose in the cytosol. Lyxose isomerase (EC 5.3.1.-), encoded by k141_18_86.
- ATP + L-Xylulose → ADP + H+ + L-Xylulose 5-phosphate in the cytosol. L-xylulokinase (EC 2.7.1.53), no gene assigned.
- L-Xylulose 5-phosphate → L-Ribulose 5-phosphate in the cytosol. L-xylulose 5-phosphate 3-epimerase (EC 5.-.-.-, 5.1.3.22), no gene assigned.
- D-Malate + NAD+ → CO2 + NADH + Pyruvate in the cytosol. Malate decarboxylating oxidoreductase (decarboxylating) (EC 1.1.1.83), encoded by k141_46_6.
- D-Mannonate → 2-Dehydro-3-deoxy-D-gluconate + H2O in the cytosol. D-mannonate hydrolyase (EC 4.2.1.8), encoded by k141_61_136 or k141_69_77.
- 2-Oxobutanoate + CoA → Formate + Propanoyl-CoA in the cytosol. 2-Oxobutanoate formate lyase (EC 2.3.1.54), encoded by k141_27_17 or k141_61_144 or (k141_27_17 and k141_27_18) or (k141_61_144 and k141_61_145).
- 2-Phosphoglycolate + H2O → Glycolate + Phosphate in the cytosol. Phosphoglycolate phosphatase (EC 3.1.3.18), encoded by k141_57_145 or k141_72_111 or k141_91_45.
- D-Mannose 1-phosphate ⇌ D-Mannose 6-phosphate in the cytosol. Phosphomannomutase (EC 5.4.2.8), encoded by k141_104_37 or k141_71_7.
- H2O + D-Mannose 6-phosphate → D-Mannose + Phosphate in the cytosol. Mannose 6-phosphate phosphatase, encoded by k141_119_19 or k141_123_66.
- ATP + D-Mannose → ADP + H+ + D-Mannose 6-phosphate in the cytosol. Hexokinase (D-mannose:ATP) (EC 2.7.1.1, 2.7.1.7), encoded by k141_107_3 or k141_111_17.
- H+ + D-Lactaldehyde + NADPH → (R)-Propane-1,2-diol + NADP+ in the cytosol. Propane-1,2-diol:NADP+ 1-oxidoreductase (EC 1.1.1), encoded by k141_69_27.
- Alpha-D-Ribose 1-phosphate ⇌ Alpha-D-Ribose 5-phosphate in the cytosol. Phosphopentomutase (EC 5.4.2.2, 5.4.2.7), encoded by k141_104_37 or k141_71_7.
- H2O + Alpha-D-Ribose 5-phosphate → Phosphate + D-Ribose in the cytosol. Ribose 5-phosphate phosphatase, encoded by k141_119_19 or k141_123_66.
- ATP + D-Ribose → ADP + H+ + Alpha-D-Ribose 5-phosphate in the cytosol. Ribokinase (EC 2.7.1.15), encoded by k141_97_44 or k141_97_45.
- L-Rhamnose ⇌ L-Rhamnulose in the cytosol. L-rhamnose isomerase (EC 5.3.1.14), encoded by k141_18_86.
- ATP + L-Rhamnulose → ADP + H+ + L-Rhamnulose 1-phosphate in the cytosol. Rhamnulokinase (EC 2.7.1.5), encoded by k141_18_85.
- H2O + Sucrose → D-Fructose + D-Glucose in the cytosol. Sucrose hydrolyzing enzyme (EC 2.4.1.10, 2.4.1.4, 2.4.1.9, 3.2.1.10, 3.2.1.20, 3.2.1.26, 3.2.1.48), encoded by k141_20_5 or k141_82_193 or k141_85_5.
- H2O + Alpha,alpha'-Trehalose 6-phosphate → D-Glucose 6-phosphate + D-Glucose in the cytosol. Trehalose-6-phosphate hydrolase (EC 3.2.1.122, 3.2.1.93), encoded by k141_50_55 or k141_82_193.
- H2O + UDP-N-acetyl-D-glucosamine → N-Acetyl-D-glucosamine 1-phosphate + 2 H+ + UMP in the periplasm. UDP-N-acetyl-D-glucosamine pyrophosphohydrolase (periplasm) (EC 3.6.1.45), encoded by k141_107_13.
- N-Acetyl-D-glucosamine 1-phosphate + H2O → N-Acetyl-D-glucosamine + Phosphate in the periplasm. N-acetyl-D-glucosamine 1-phosphatase (periplasm) (EC 3.1.3.10), no gene assigned.
- UDPglucose ⇌ UDPgalactose in the cytosol. UDPglucose 4-epimerase (EC 5.1.3.2), encoded by k141_130_109 or k141_130_180 or k141_48_13 or k141_48_173 or k141_65_66.
- FAD + Pentanoyl-CoA ⇌ FADH2 + Pent-2-enoyl-CoA in the cytosol. Acyl-CoA dehydrogenase (pentanoyl-CoA), encoded by k141_46_56.
- D-Xylose ⇌ D-Xylulose in the cytosol. Xylose isomerase (EC 5.3.1.5), encoded by k141_59_436.
- ATP + D-Xylulose → ADP + H+ + D-Xylulose 5-phosphate in the cytosol. Xylulokinase (EC 2.7.1.17), encoded by k141_57_36 or k141_59_437 or k141_76_2.
- ATP + CoA + Phenylacetic acid → AMP + Phenylacetyl-CoA + Diphosphate in the cytosol. Phenylacetate-CoA ligase (EC 6.2.1.30), encoded by k141_49_21.
- H2O + Phenylacetyl-CoA → CoA + H+ + Phenylacetic acid in the cytosol. Phenylacetyl-CoA thioesterase, no gene assigned.

Subsystem: Alternate Carbon Metabolism